Lysine degradation - Chlamydia trachomatis J/6276tet1
KEGG pathway ctjt00310
Organism: Chlamydia trachomatis J/6276tet1 (Prokaryotes > Bacteria > Chlamydiota > Chlamydia)
Genes are placed on KEGG's reference pathway by orthology. The organism may not use every step.
Class: Metabolism > Amino acid metabolism

Reactions
[Dihydrolipoyllysine-residue succinyltransferase] S-glutaryldihydrolipoyllysine => Glutaryl-CoA. Glutaryl-CoA + Enzyme N6-(dihydrolipoyl)lysine <=> CoA + [Dihydrolipoyllysine-residue succinyltransferase] S-glutaryldihydrolipoyllysine (R02571, EC 2.3.1.61). Catalysed by 2-oxoglutarate dehydrogenase E2 component (dihydrolipoamide succinyltransferase): CTJTET1_02090, CTJTET1_00295.
Enzyme N6-(dihydrolipoyl)lysine => Enzyme N6-(lipoyl)lysine. Enzyme N6-(dihydrolipoyl)lysine + NAD+ <=> Enzyme N6-(lipoyl)lysine + NADH + H+ (R07618, EC 1.8.1.4). Catalysed by dihydrolipoyl dehydrogenase: CTJTET1_02960.
